D-Glutamine and D-glutamate metabolism in Oenococcus oeni (strain ATCC BAA-331 / PSU-1)
Subsystem of Path2Models BMID000000141022, a genome-scale metabolic model of Oenococcus oeni (strain ATCC BAA-331 / PSU-1). It holds 4 reactions and 10 genes.
The model assigns no subsystems; reactions are grouped by the KEGG pathway of their KEGG reaction, so a group may be only a fragment of its pathway. Arrows are two-way because the pipeline did not curate directions.

1. UDP-N-acetylmuramoyl-L-alanine:D-glutamate ligase(ADP-forming), EC 6.3.2.9
   H(+) + ADP + phosphate + UDP-N-acetylmuramoyl-L-alanyl-D-glutamate(4-) <-> UDP-N-acetylmuramoyl-L-alaninate(3-) + ATP + D-glutamate  (intracellular)
   Genes: OEOE_1147 or MetaCyc_GHNL_1147_MONOMER

2. glutamate racemase, EC 5.1.1.3
   L-glutamate <-> D-glutamate  (intracellular)
   Genes: OEOE_0680 or MetaCyc_GHNL_680_MONOMER

3. UDP-N-acetylmuramate:L-alanine ligase (ADP-forming), EC 6.3.2.8
   H(+) + UDP-N-acetylmuramoyl-L-alaninate(3-) + ADP + phosphate <-> ATP + L-alanine zwitterion + UDP-N-acetyl-alpha-D-muramate  (intracellular)
   Genes: OEOE_1269 or MetaCyc_GHNL_1269_MONOMER

4. L-Glutamine amidohydrolase, EC 1.4.1.13, 1.4.7.1, 3.5.1.2, 3.5.1.38, 4.3.3.6, 6.3.5.4, 6.3.5.5
   H2O + L-glutamine zwitterion <-> NH4(+) + L-glutamate  (intracellular)
   Genes: OEOE_0952 or MetaCyc_GHNL_260_MONOMER or MetaCyc_GHNL_261_MONOMER or MetaCyc_GHNL_1036_MONOMER

Genes: OEOE_1269, MetaCyc_GHNL_1269_MONOMER, OEOE_1147, MetaCyc_GHNL_1147_MONOMER, OEOE_0680, MetaCyc_GHNL_680_MONOMER, OEOE_0952, MetaCyc_GHNL_260_MONOMER, MetaCyc_GHNL_261_MONOMER, MetaCyc_GHNL_1036_MONOMER